One subsystem of KBase model GCF_000243115.2, a genome-scale metabolic model of Niabella soli DSM 19437: 3 reactions and 3 genes.
The model file names no subsystems; reactions are grouped by the subsystem or pathway that their identifiers have in BiGG, VMH, KEGG or MetaCyc, so a group may be only a fragment of its pathway.

1. AMP,sulfite:thioredoxin-disulfide oxidoreductase(adenosine-5'-phosphosulfate-forming), EC 1.8.4.10
   APS + trdrd -> AMP + H+ + Sulfite + trdox  (cytosol)
   Genes: NIASO_RS16850

2. hydrogen-sulfide:NADP+ oxidoreductase, EC 1.8.1.2, 1.8.2.2
   3 H2O + 3 NADP + H2S <-> 3 NADPH + 3 H+ + Sulfite  (cytosol)
   Genes: NIASO_RS16825 and NIASO_RS16830

3. adenosine 3',5'-bisphosphate,sulfite:oxidized-thioredoxin oxidoreductase (3'-phosphoadenosine-5'-phosphosulfate -forming), EC 1.8.4.8
   3-phosphoadenylylsulfate + trdrd -> Adenosine 3-5-bisphosphate + H+ + Sulfite + trdox  (cytosol)
   Genes: NIASO_RS16850

Subsystem: Sulfur metabolism